# Nucleotide metabolism - Corynebacterium lizhenjunii
KEGG pathway cliz01232
Organism: Corynebacterium lizhenjunii (Prokaryotes > Bacteria > Actinomycetota > Corynebacterium)
Derived from the reference map by orthology, which does not show that the pathway is active here.
Class: Pathway map

Deoxyribonucleotide biosynthesis, ADP/GDP/CDP/UDP => dATP/dGTP/dCTP/dUTP (module M00053, complete in this genome):
(1) ADP => dADP. dADP + Thioredoxin disulfide + H2O <=> Thioredoxin + ADP (R02017, EC 1.17.4.1). Catalysed by ribonucleoside-diphosphate reductase alpha chain: nrdE (G7Y31_09980); ribonucleoside-diphosphate reductase beta chain: nrdF (G7Y31_09970).
(2) dADP <=> dATP. ATP + dADP <=> ADP + dATP (R01137, EC 2.7.4.6). Catalysed by nucleoside-diphosphate kinase: ndk (G7Y31_08905).
(3) New starting compound: GDP => dGDP. dGDP + Thioredoxin disulfide + H2O <=> GDP + Thioredoxin (R02019, EC 1.17.4.1). Catalysed by ribonucleoside-diphosphate reductase alpha chain: nrdE; ribonucleoside-diphosphate reductase beta chain: nrdF.
(4) dGDP <=> dGTP. ATP + dGDP <=> ADP + dGTP (R01857, EC 2.7.4.6). Catalysed by nucleoside-diphosphate kinase: ndk.
(5) New starting compound: CDP => dCDP. dCDP + Thioredoxin disulfide + H2O <=> Thioredoxin + CDP (R02024, EC 1.17.4.1). Catalysed by ribonucleoside-diphosphate reductase alpha chain: nrdE; ribonucleoside-diphosphate reductase beta chain: nrdF.
(6) dCDP <=> dCTP. ATP + dCDP <=> ADP + dCTP (R02326, EC 2.7.4.6). Catalysed by nucleoside-diphosphate kinase: ndk.
(7) New starting compound: UDP <=> dUDP. dUDP + Thioredoxin disulfide + H2O <=> Thioredoxin + UDP (R02018, EC 1.17.4.1). Catalysed by ribonucleoside-diphosphate reductase alpha chain: nrdE; ribonucleoside-diphosphate reductase beta chain: nrdF.
(8) dUDP <=> dUTP. ATP + dUDP <=> ADP + dUTP (R02331, EC 2.7.4.6). Catalysed by nucleoside-diphosphate kinase: ndk.

Pyrimidine deoxyribonucleotide biosynthesis, UDP => dTTP (module M00938, complete in this genome):
(1) UDP <=> dUDP. Reaction R02018 (nrdE, nrdF), as in step 7 of module M00053.
(2) dUDP <=> dUTP. Reaction R02331 (ndk), as in step 8 of module M00053.
(3) dUTP => dUMP. dUTP + H2O <=> dUMP + Diphosphate (R02100, EC 3.6.1.23). Catalysed by dUTP diphosphatase: dut (G7Y31_06835), dut (G7Y31_06975).
(4) dUMP => dTMP. dUMP + 5,10-Methylenetetrahydrofolate <=> Dihydrofolate + dTMP (R02101, EC 2.1.1.45). Catalysed by thymidylate synthase: G7Y31_03485. Alternatively: 5,10-Methylenetetrahydrofolate + dUMP + NADPH + H+ <=> Tetrahydrofolate + dTMP + NADP+ (R06613, EC 2.1.1.148). Catalysed by thymidylate synthase (FAD): G7Y31_07305.
(5) dTMP => dTDP. ATP + dTMP <=> ADP + dTDP (R02094, EC 2.7.4.9). Catalysed by dTMP kinase: G7Y31_02990.
(6) dTDP <=> dTTP. ATP + dTDP <=> ADP + dTTP (R02093, EC 2.7.4.6). Catalysed by nucleoside-diphosphate kinase: ndk.

Guanine ribonucleotide biosynthesis, IMP => GDP,GTP (module M00050, complete in this genome):
(1) IMP => Xanthosine 5'-phosphate. IMP + NAD+ + H2O <=> Xanthosine 5'-phosphate + NADH + H+ (R01130, EC 1.1.1.205). Catalysed by IMP dehydrogenase: guaB (G7Y31_02600), G7Y31_02605.
(2) Xanthosine 5'-phosphate => GMP. ATP + Xanthosine 5'-phosphate + Ammonia <=> AMP + Diphosphate + GMP (R01230, EC 6.3.5.2). Catalysed by GMP synthase (glutamine-hydrolysing): guaA (G7Y31_02610). Alternatively: ATP + Xanthosine 5'-phosphate + L-Glutamine + H2O <=> AMP + Diphosphate + GMP + L-Glutamate (R01231, EC 6.3.5.2). Catalysed by GMP synthase (glutamine-hydrolysing): guaA.
(3) GMP <=> GDP. ATP + GMP <=> ADP + GDP (R00332, EC 2.7.4.8). Catalysed by guanylate kinase: gmk (G7Y31_06240).
(4) GDP <=> GTP. ATP + GDP <=> ADP + GTP (R00330, EC 2.7.4.6). Catalysed by nucleoside-diphosphate kinase: ndk.

Adenine ribonucleotide biosynthesis, IMP => ADP,ATP (module M00049, complete in this genome):
(1) IMP => N6-(1,2-Dicarboxyethyl)-AMP. GTP + IMP + L-Aspartate <=> GDP + Orthophosphate + N6-(1,2-Dicarboxyethyl)-AMP (R01135, EC 6.3.4.4). Catalysed by adenylosuccinate synthase: G7Y31_10625.
(2) N6-(1,2-Dicarboxyethyl)-AMP => AMP. N6-(1,2-Dicarboxyethyl)-AMP <=> Fumarate + AMP (R01083, EC 4.3.2.2). Catalysed by adenylosuccinate lyase: G7Y31_10320.
(3) AMP <=> ADP. ATP + AMP <=> 2 ADP (R00127, EC 2.7.4.3). Catalysed by adenylate kinase: G7Y31_02370.
(4) ADP <=> ATP. ATP + NDP <=> ADP + Nucleoside triphosphate (R00331, EC 2.7.4.6). Catalysed by nucleoside-diphosphate kinase: ndk.

Pyrimidine ribonucleotide biosynthesis, UMP => UDP/UTP,CDP/CTP (module M00052, partly present):
(1) UMP <=> UDP. ATP + UMP <=> ADP + UDP (R00158, EC 2.7.4.22). Catalysed by uridylate kinase: G7Y31_07520.
(2) UDP <=> UTP. ATP + UDP <=> ADP + UTP (R00156, EC 2.7.4.6). Catalysed by nucleoside-diphosphate kinase: ndk.
(3) UTP => CTP. Reaction R00571 or R00573. No gene is listed for this step.
(4) CTP <=> CDP. ATP + CDP <=> ADP + CTP (R00570, EC 2.7.4.6). Catalysed by nucleoside-diphosphate kinase: ndk.

Further reactions:
  Adenosine => Inosine. Adenosine + H2O <=> Inosine + Ammonia (R01560, EC 3.5.4.4). Catalysed by adenosine deaminase: G7Y31_09305; purine-nucleoside/S-methyl-5'-thioadenosine phosphorylase / adenosine deaminase: pgeF (G7Y31_07990).
  Inosine <=> Hypoxanthine. Inosine + Orthophosphate <=> Hypoxanthine + alpha-D-Ribose 1-phosphate (R01863, EC 2.4.2.1). Catalysed by purine-nucleoside/S-methyl-5'-thioadenosine phosphorylase / adenosine deaminase: pgeF.
  Guanosine <=> Guanine. Guanosine + Orthophosphate <=> Guanine + alpha-D-Ribose 1-phosphate (R02147, EC 2.4.2.1). Catalysed by purine-nucleoside/S-methyl-5'-thioadenosine phosphorylase / adenosine deaminase: pgeF.
  Adenine <=> AMP. AMP + Diphosphate <=> Adenine + 5-Phospho-alpha-D-ribose 1-diphosphate (R00190, EC 2.4.2.7). Catalysed by adenine phosphoribosyltransferase: G7Y31_06455.
  Hypoxanthine => IMP. IMP + Diphosphate <=> Hypoxanthine + 5-Phospho-alpha-D-ribose 1-diphosphate (R01132, EC 2.4.2.8). Catalysed by hypoxanthine phosphoribosyltransferase: hpt (G7Y31_01950).
  dGTP => Deoxyguanosine. dGTP + H2O <=> Deoxyguanosine + Triphosphate (R01856, EC 3.1.5.1). Catalysed by dGTPase: G7Y31_08570.
  Guanine => GMP. GMP + Diphosphate <=> Guanine + 5-Phospho-alpha-D-ribose 1-diphosphate (R01229, EC 2.4.2.8). Catalysed by hypoxanthine phosphoribosyltransferase: hpt.
  dGMP <=> dGDP. ATP + dGMP <=> ADP + dGDP (R02090, EC 2.7.4.8). Catalysed by guanylate kinase: gmk.
  Uracil => UMP. UMP + Diphosphate <=> Uracil + 5-Phospho-alpha-D-ribose 1-diphosphate (R00966, EC 2.4.2.9). Catalysed by uracil phosphoribosyltransferase: upp (G7Y31_09280); pyrimidine operon attenuation protein / uracil phosphoribosyltransferase: pyrR (G7Y31_06275).
  CMP <=> CDP. ATP + CMP <=> ADP + CDP (R00512, EC 2.7.4.25). Catalysed by CMP/dCMP kinase: G7Y31_05585.
  dUMP => dUDP. ATP + dUMP <=> ADP + dUDP (R02098, EC 2.7.4.9). Catalysed by dTMP kinase: G7Y31_02990.
  dCMP <=> dCDP. ATP + dCMP <=> ADP + dCDP (R01665, EC 2.7.4.25). Catalysed by CMP/dCMP kinase: G7Y31_05585.
  dCTP => dUTP. dCTP + H2O <=> dUTP + Ammonia (R02325, EC 3.5.4.13). Catalysed by dCTP deaminase: G7Y31_10825.
  dTTP => dTMP. dTTP + H2O <=> dTMP + Diphosphate (R11323, EC 3.6.1.-). Catalysed by nucleoside triphosphate pyrophosphatase: maf (G7Y31_09215).
  Inosine => Hypoxanthine. Inosine + H2O <=> Hypoxanthine + D-Ribose (R01770, EC 3.2.2.1). Catalysed by purine nucleosidase: G7Y31_06035.
  Adenosine => Adenine. Adenosine + H2O <=> Adenine + D-Ribose (R01245, EC 3.2.2.1). Catalysed by purine nucleosidase: G7Y31_06035.
  Adenosine <=> Adenine. Adenosine + Orthophosphate <=> Adenine + alpha-D-Ribose 1-phosphate (R01561, EC 2.4.2.1). Catalysed by purine-nucleoside/S-methyl-5'-thioadenosine phosphorylase / adenosine deaminase: pgeF.
  Xanthine => Xanthosine 5'-phosphate. Xanthosine 5'-phosphate + Diphosphate <=> Xanthine + 5-Phospho-alpha-D-ribose 1-diphosphate (R02142, EC 2.4.2.8). Catalysed by hypoxanthine phosphoribosyltransferase: hpt.
  Xanthosine => Xanthine. Xanthosine + H2O <=> Xanthine + D-Ribose (R02143, EC 3.2.2.1). Catalysed by purine nucleosidase: G7Y31_06035.
  UTP => UMP. UTP + H2O <=> UMP + Diphosphate (R00662, EC 3.6.1.-). Catalysed by nucleoside triphosphate pyrophosphatase: maf.
  CTP => CMP. CTP + H2O <=> CMP + Diphosphate (R00515, EC 3.6.1.-). Catalysed by nucleoside triphosphate pyrophosphatase: maf.
  Guanosine => Guanine. Guanosine + H2O <=> Guanine + D-Ribose (R01677, EC 3.2.2.1). Catalysed by purine nucleosidase: G7Y31_06035.
  XTP => Xanthosine 5'-phosphate. XTP + H2O <=> Xanthosine 5'-phosphate + Diphosphate (R02720, EC 3.6.1.66). Catalysed by XTP/dITP diphosphohydrolase: rdgB (G7Y31_09905).
  dIDP <=> dITP. ATP + dIDP <=> ADP + dITP (R03530, EC 2.7.4.6). Catalysed by nucleoside-diphosphate kinase: ndk.
  dITP => 2'-Deoxyinosine 5'-phosphate. dITP + H2O <=> 2'-Deoxyinosine 5'-phosphate + Diphosphate (R03531, EC 3.6.1.66). Catalysed by XTP/dITP diphosphohydrolase: rdgB.
  IDP <=> ITP. ATP + IDP <=> ADP + ITP (R00722, EC 2.7.4.6). Catalysed by nucleoside-diphosphate kinase: ndk.
  dAMP <=> dADP. ATP + dAMP <=> ADP + dADP (R01547, EC 2.7.4.3). Catalysed by adenylate kinase: G7Y31_02370.
  Deoxyadenosine => Deoxyinosine. Deoxyadenosine + H2O <=> Deoxyinosine + Ammonia (R02556, EC 3.5.4.4). Catalysed by adenosine deaminase: G7Y31_09305.

Modules complete in this genome:
  Adenine ribonucleotide biosynthesis, IMP => ADP,ATP (M00049)
  Guanine ribonucleotide biosynthesis, IMP => GDP,GTP (M00050)
  Deoxyribonucleotide biosynthesis, ADP/GDP/CDP/UDP => dATP/dGTP/dCTP/dUTP (M00053)
  Pyrimidine deoxyribonucleotide biosynthesis, UDP => dTTP (M00938)
